# Cardiolipin Biosynthesis CL(18:2(9Z,12Z)/20:4(5Z,8Z,11Z,14Z)/18:2(9Z,11Z)/18:2(9Z,11Z)) (SMP0658184)

Organism: Rattus norvegicus
Category: Metabolite Pathway / Metabolic

## Summary
Cardiolipin (CL) is an important component of the inner mitochondrial membrane where it constitutes about 20% of the total lipid composition. It is essential for the optimal function of numerous enzymes that are involved in mitochondrial energy metabolism (Wikipedia). Cardiolipin biosynthesis occurs mainly in the mitochondria, but there also exists an alternative synthesis route for CDP-diacylglycerol that takes place in the endoplasmic reticulum. This second route may supplement this pathway. All membrane-localized enzymes are coloured dark green in the image. First, dihydroxyacetone phosphate (or glycerone phosphate) from glycolysis is used by the cytosolic enzyme glycerol-3-phosphate dehydrogenase [NAD(+)] to synthesize sn-glycerol 3-phosphate. Second, the mitochondrial outer membrane enzyme glycerol-3-phosphate acyltransferase esterifies an acyl-group to the sn-1 position of sn-glycerol 3-phosphate to form 1-acyl-sn-glycerol 3-phosphate (lysophosphatidic acid or LPA). Third, the enzyme 1-acyl-sn-glycerol-3-phosphate acyltransferase converts LPA into phosphatidic acid (PA or 1,2-diacyl-sn-glycerol 3-phosphate) by esterifying an acyl-group to the sn-2 position of the glycerol backbone. PA is then transferred to the inner mitochondrial membrane to continue cardiolipin synthesis. Fourth, magnesium-dependent phosphatidate cytidylyltransferase catalyzes the conversion of PA into CDP-diacylglycerol. Fifth, CDP-diacylglycerol--glycerol-3-phosphate 3-phosphatidyltransferase synthesizes phosphatidylglycerophosphate (PGP). Sixth, phosphatidylglycerophosphatase and protein-tyrosine phosphatase dephosphorylates PGP to form phosphatidylglycerol (PG). Last, cardiolipin synthase catalyzes the synthesis of cardiolipin by transferring a phosphatidyl group from a second CDP-diacylglycerol to PG. It requires a divalent metal cation cofactor.

## References
PMID 15057822, PMID 22673903, PMID 15489334, PMID 15632090